beta-Lactam resistance - Cellulomonas sp. ES6
KEGG pathway cele01501
Organism: Cellulomonas sp. ES6 (Prokaryotes > Bacteria > Actinomycetota > Cellulomonas)
Projected from a reference pathway through KEGG orthologs, so not all of it need apply to this organism.
Only part of this genome's gene assignments is listed here.
Class: Human Diseases > Drug resistance: antimicrobial

Interactions and regulation (reference wiring, genes placed by orthology)
* beta-Lactam antibiotics indirectly activates P9841_14260 [oppA]/P9841_14250 [oppB]/P9841_14245 [oppC].

Genes
* P9841_14260: oligopeptide transport system substrate-binding protein [K15580]
* P9841_14250: oligopeptide transport system permease protein [K15581]
* P9841_14245: oligopeptide transport system permease protein [K15582]
